One subsystem of tarmodssss (hongzhonglu/AlphaGEM), a genome-scale metabolic model of Saccharomyces cerevisiae S288C: 23 reactions and 20 genes.

1. hydrogen peroxide reductase (thioredoxin), EC 1.11.1.15
   H+ + hydrogen peroxide + TRX1 => 2 H2O + TRX1 disulphide  (compartment p)
   Genes: O14463 and O14313
   Evidence: PMID 14640681
   MetaNetX MNXR104815
   Note: MetaNetX ID curated (PR #220) | model.S(608,437) curated (PR #222)

2. thioredoxin, EC 1.11.1.15
   H+ + hydrogen peroxide + TRX1 => 2 H2O + TRX1 disulphide  (nucleus)
   Genes: (O14463 and O94561) or (O94561 and O14463)
   Evidence: PMID 12730197
   MetaNetX MNXR104815
   Note: MetaNetX ID curated (PR #220) | model.S(607,795) curated (PR #222)

3. thioredoxin reductase (NADPH), EC 1.8.1.7, 1.8.1.9
   NADPH + TRX1 disulphide => NADP(+) + TRX1  (mitochondrion)
   Genes: O94504 and P78965
   Evidence: PMID 15701801
   KEGG R02016; MetaNetX MNXR104766
   Note: alternative MetaNetX ID MNXR137353 (PR #220) | model.S(606,797) curated (PR #222)

4. Glutathione S-transferase 1 (EC 2.5.1.18) (GST-I)
   RX + glutathione <=> HX + R-S-glutathione  (er)
   Genes: Q9P6M1
   KEGG R03522; MetaNetX MNXR125877
   Note: added after new annotation (PR #142) | MetaNetX ID curated (PR #220)

5. Glutathione S-transferase omega-like 2 (EC 2.5.1.18) (Extracellular mutant protein 4) (Glutathione-dependent dehydroascorbate reductase) (EC 1.8.5.1)
   RX + glutathione <=> HX + R-S-glutathione  (compartment p)
   Genes: O94524
   KEGG R03522; MetaNetX MNXR125877
   Note: added after new annotation (PR #142) | MetaNetX ID curated (PR #220)

6. Glutathione S-transferase omega-like 2 (EC 2.5.1.18) (Extracellular mutant protein 4) (Glutathione-dependent dehydroascorbate reductase) (EC 1.8.5.1)
   2 glutathione + dehydroascorbate <=> glutathione disulfide + ascorbate  (compartment p)
   Genes: O94524
   KEGG R01108; MetaNetX MNXR138490
   Note: added after new annotation (PR #142) | MetaNetX ID curated (PR #220)

7. Cys-Gly metallodipeptidase DUG1 (EC 3.4.13.-) (Deficient in utilization of glutathione protein 1) (GSH degradosomal complex subunit DUG1)
   H2O + R-S-Cysteinylglycine <=> L-glycine + S-Substituted L-cysteine  (cytosol)
   Genes: Q9P6I2
   KEGG R04951; MetaNetX MNXR109244
   Note: added after new annotation (PR #142)

8. glutathione synthetase, EC 6.3.2.3
   ATP + L-gamma-glutamyl-L-cysteine + L-glycine => ADP + glutathione + H+ + phosphate  (cytosol)
   Genes: P35669
   KEGG R00497; MetaNetX MNXR100450

9. g-glutamyltransferase, EC 2.3.2.2, 3.4.19.13
   glutathione + L-alanine => L-cysteinylglycine + L-gamma-glutamyl-L-alanine  (cytosol)
   Genes: O14194
   MetaNetX MNXR100451

10. L-cysteinylglycine dipeptidase, EC 3.4.13.-
   H2O + L-cysteinylglycine <=> L-cysteine + L-glycine  (cytosol)
   Genes: Q9P6I2
   KEGG R00899; MetaNetX MNXR95828
   Note: added after new annotation (PR #142)

11. gamma-glutamylcysteine synthetase, EC 6.3.2.2
   ATP + L-cysteine + L-glutamate => ADP + H+ + L-gamma-glutamyl-L-cysteine + phosphate  (cytosol)
   Genes: Q09768
   KEGG R00894; MetaNetX MNXR100074

12. Deaminated glutathione amidase (dGSH amidase) (EC 3.5.1.-) (Nitrilase homolog 1)
   H2O + N-(4-oxoglutarate)-L-cysteinylglycine <=> 2-oxoglutarate + L-cysteinylglycine  (cytosol)
   Genes: O94660
   KEGG R12024
   Note: added after new annotation (PR #142)

13. glutathione peridoxase, EC 1.11.1.15, 1.11.1.9
   2 glutathione + hydrogen peroxide => glutathione disulfide + 2 H2O  (cytosol)
   Genes: O59827 or O36032 or O59858
   KEGG R00274; MetaNetX MNXR100446
   Note: rxnDirection curated (PR #227)

14. glutathione oxidoreductase, EC 1.8.1.7
   glutathione disulfide + H+ + NADPH => 2 glutathione + NADP(+)  (cytosol)
   Genes: O36032 and P78965
   KEGG R00115; MetaNetX MNXR100098

15. Glutathione-specific gamma-glutamylcyclotransferase (Gamma-GCG) (EC 4.3.2.-)
   glutathione => L-cysteinylglycine + 5-oxo-L-proline  (cytosol)
   Genes: P87305
   KEGG R11861
   Note: added after new annotation (PR #142)

16. 5-oxo-L-proline amidohydrolase (ATP-hydrolysing), EC 3.5.2.9
   ATP + 2 H2O + 5-oxo-L-proline => ADP + H+ + L-glutamate + phosphate  (cytosol)
   Genes: Q10094
   KEGG R00251; MetaNetX MNXR138674
   Note: added after new annotation (PR #142) | MetaNetX ID curated (PR #220)

17. Glutathione S-transferase 1 (EC 2.5.1.18) (GST-I)
   glutathione + RX <=> HX + R-S-glutathione  (cytosol)
   Genes: O94524
   KEGG R03522; MetaNetX MNXR125877
   Note: added after new annotation (PR #142) | MetaNetX ID curated (PR #220)

18. glutathione:dehydroascorbate oxidoreductase, EC 2.5.1.18, 1.8.5.1
   2 glutathione + dehydroascorbate <=> glutathione disulfide + ascorbate  (cytosol)
   Genes: O94524
   KEGG R01108; MetaNetX MNXR138490
   Note: added after new annotation (PR #142) | MetaNetX ID curated (PR #220)

19. Deaminated glutathione amidase (dGSH amidase) (EC 3.5.1.-) (Nitrilase homolog 1)
   H2O + N-(4-oxoglutarate)-L-cysteinylglycine <=> 2-oxoglutarate + L-cysteinylglycine  (mitochondrion)
   Genes: O94660
   KEGG R12024
   Note: added after new annotation (PR #142)

20. glutathione oxidoreductase, EC 1.8.1.7
   glutathione disulfide + H+ + NADPH => 2 glutathione + NADP(+)  (mitochondrion)
   Genes: Q9HDW8 and P78965
   Evidence: PMID 14672937
   KEGG R00115; MetaNetX MNXR100098

21. glutathione peroxidase, mitochondria
   2 glutathione + hydrogen peroxide => glutathione disulfide + 2 H2O  (mitochondrion)
   Genes: Q9HDW8
   Evidence: PMID 12138088
   KEGG R00274; MetaNetX MNXR100446
   Note: rxnDirection curated (PR #227)

22. hydrogen peroxide reductase (thioredoxin), EC 1.11.1.15
   H+ + hydrogen peroxide + TRX1 => 2 H2O + TRX1 disulphide  (cytosol)
   Genes: O74887 and O14463
   Evidence: PMID 15210711
   MetaNetX MNXR104815
   Note: MetaNetX ID curated (PR #220) | model.S(601,435) curated (PR #222)

23. thioredoxin reductase (NADPH), EC 1.8.1.9
   NADPH + TRX1 disulphide => NADP(+) + TRX1  (cytosol)
   Genes: (Q92375 and O14463) or Q92375
   KEGG R02016; MetaNetX MNXR104766
   Note: alternative MetaNetX ID MNXR137353 (PR #220) | model.S(601,796) curated (PR #222)

Subsystem: Glutathione metabolism